Path2Models BMID000000140486: Valine, leucine and isoleucine biosynthesis
Organism: Legionella pneumophila (strain Lens)
7 reactions and 1 gene.
The model assigns no subsystems; reactions are grouped by the KEGG pathway of their KEGG reaction, so a group may be only a fragment of its pathway. Arrows are two-way because the pipeline did not curate directions.

1. L-Valine:pyruvate aminotransferase (MNXR5342_i), EC 2.6.1.66
   3-methyl-2-oxobutanoate + L-alanine zwitterion ⇌ L-valine zwitterion + pyruvate  (intracellular)
   Genes: lpl2202

2. L-Valine:NAD+ oxidoreductase(deaminating) (MNXR14818_i), EC 1.4.1.23, 1.4.1.9
   H(+) + NADH(2-) + NH4(+) + 3-methyl-2-oxobutanoate ⇌ L-valine zwitterion + H2O + NAD(+)  (intracellular)
   Genes: lpl2202

3. L-leucine:NAD+ oxidoreductase (deaminating) (MNXR5732_i), EC 1.4.1.9
   H(+) + NADH(2-) + NH4(+) + 4-methyl-2-oxopentanoate ⇌ L-leucine zwitterion + H2O + NAD(+)  (intracellular)
   Genes: lpl2202

4. L-Leucine:2-oxoglutarate aminotransferase (MNXR31792_i), EC 2.6.1.42, 2.6.1.6, 2.6.1.67
   4-methyl-2-oxopentanoate + L-glutamate ⇌ L-leucine zwitterion + 2-oxoglutarate  (intracellular)
   Genes: lpl2202

5. L-Valine:2-oxoglutarate aminotransferase (MNXR32586_i), EC 2.6.1.42, 2.6.1.6
   3-methyl-2-oxobutanoate + L-glutamate ⇌ L-valine zwitterion + 2-oxoglutarate  (intracellular)
   Genes: lpl2202

6. L-Isoleucine:2-oxoglutarate aminotransferase (MNXR31743_i), EC 2.6.1.42, 2.6.1.67
   2-oxoglutarate + L-isoleucine zwitterion ⇌ (S)-3-methyl-2-oxovalerate + L-glutamate  (intracellular)
   Genes: lpl2202

7. L-Isoleucine:NAD+ oxidoreductase(deaminating) (MNXR14982_i), EC 1.4.1.9
   H2O + L-isoleucine zwitterion + NAD(+) ⇌ H(+) + NADH(2-) + NH4(+) + (S)-3-methyl-2-oxovalerate  (intracellular)
   Genes: lpl2202